glycogen degradation II in an organism or community that the file does not name
Subsystem of BF (cumbof/muODE), a genome-scale metabolic model of an organism or community that the file does not name. It holds 57 reactions and 6 genes.

- ATP + D-Fructose -> H+ + ADP + D-fructose-6-phosphate in the cytosol. ATP:D-fructose 6-phosphotransferase (EC 2.7.1.1, 2.7.1.2), encoded by CR626927_1_484.
- D-Fructose + ITP -> H+ + IDP + D-fructose-6-phosphate in the cytosol. ITP:D-fructose 6-phosphotransferase (EC 2.7.1.1, 2.7.1.2), encoded by CR626927_1_484.
- Ribose 1-phosphate <-> ribose-5-phosphate in the cytosol. D-Ribose 1,5-phosphomutase (EC 5.4.2.2), encoded by CR626927_1_1327.
- D-Fructose + dATP -> H+ + D-fructose-6-phosphate + dADP in the cytosol. dATP:D-fructose 6-phosphotransferase (EC 2.7.1.1, 2.7.1.2), encoded by CR626927_1_484.
- ATP + D-Mannose -> H+ + ADP + D-mannose-6-phosphate in the cytosol. ATP:D-mannose 6-phosphotransferase (EC 2.7.1.1, 2.7.1.2), encoded by CR626927_1_484.
- ITP + D-Mannose -> H+ + IDP + D-mannose-6-phosphate in the cytosol. ITP:D-mannose 6-phosphotransferase (EC 2.7.1.1, 2.7.1.2), encoded by CR626927_1_484.
- dATP + D-Mannose -> H+ + D-mannose-6-phosphate + dADP in the cytosol. dATP:D-mannose 6-phosphotransferase (EC 2.7.1.1, 2.7.1.2), encoded by CR626927_1_484.
- beta-D-Glucose + ATP -> H+ + ADP + beta-D-Glucose 6-phosphate in the cytosol. ATP:beta-D-glucose 6-phosphotransferase (EC 2.7.1.1, 2.7.1.2), encoded by CR626927_1_484.
- Glucose-1-phosphate <-> beta-D-Glucose 6-phosphate in the cytosol. alpha-D-glucose 1,6-phosphomutase (EC 5.4.2.2), encoded by CR626927_1_1327.
- ATP + GLUM -> H+ + ADP + D-Glucosamine phosphate in the cytosol. ATP:D-glucosamine 6-phosphotransferase (EC 2.7.1.1, 2.7.1.2), encoded by CR626927_1_484.
- ITP + GLUM -> H+ + IDP + D-Glucosamine phosphate in the cytosol. ITP:D-glucosamine 6-phosphotransferase (EC 2.7.1.1, 2.7.1.2), encoded by CR626927_1_484.
- dATP + GLUM -> H+ + D-Glucosamine phosphate + dADP in the cytosol. dATP:D-glucosamine 6-phosphotransferase (EC 2.7.1.1, 2.7.1.2), encoded by CR626927_1_484.
- ATP + D-Hexose -> ADP + D-Hexose 6-phosphate in the cytosol. ATP:D-hexose 6-phosphotransferase (EC 2.7.1.1, 2.7.1.2), encoded by CR626927_1_484.
- ITP + D-Hexose -> IDP + D-Hexose 6-phosphate in the cytosol. ITP:D-hexose 6-phosphotransferase (EC 2.7.1.1, 2.7.1.2), encoded by CR626927_1_484.
- dATP + D-Hexose -> dADP + D-Hexose 6-phosphate in the cytosol. dATP:D-hexose 6-phosphotransferase (EC 2.7.1.1, 2.7.1.2), encoded by CR626927_1_484.
- ATP + Sorbitol -> H+ + ADP + Sorbitol 6-phosphate in the cytosol. ATP:D-hexose 6-phosphotransferase (EC 2.7.1.1, 2.7.1.2), encoded by CR626927_1_484.
- ITP + Sorbitol -> H+ + IDP + Sorbitol 6-phosphate in the cytosol. ITP:D-hexose 6-phosphotransferase (EC 2.7.1.1, 2.7.1.2), encoded by CR626927_1_484.
- dATP + Sorbitol -> H+ + dADP + Sorbitol 6-phosphate in the cytosol. dATP:D-hexose 6-phosphotransferase (EC 2.7.1.1, 2.7.1.2), encoded by CR626927_1_484.
- alpha-D-Hexose 1-phosphate <-> alpha-D-Hexose 6-phosphate in the cytosol. alpha-D-Hexose 1-phosphate 1,6-phosphomutase (EC 5.4.2.2), encoded by CR626927_1_1327.
- H2O + Starch -> D-Glucose + Amylose in the cytosol. Dextrin 6-alpha-D-glucanohydrolase (EC 3.2.1.33, 2.4.1.25), no gene assigned.
- ATP + D-Glucose -> H+ + ADP + D-glucose-6-phosphate in the cytosol. ATP:D-glucose 6-phosphotransferase (EC 2.7.1.1, 2.7.1.2), encoded by CR626927_1_484.
- Glucose-1-phosphate <-> D-glucose-6-phosphate in the cytosol. alpha-D-Glucose 1-phosphate 1,6-phosphomutase (EC 5.4.2.2), encoded by CR626927_1_1327.
- D-Glucose + ITP -> H+ + D-glucose-6-phosphate + IDP in the cytosol. ITP:D-glucose 6-phosphotransferase (EC 2.7.1.1, 2.7.1.2), encoded by CR626927_1_484.
- D-Glucose + dATP -> H+ + D-glucose-6-phosphate + dADP in the cytosol. dATP:D-glucose 6-phosphotransferase (EC 2.7.1.1, 2.7.1.2), encoded by CR626927_1_484.
- Maltose + Amylotriose <-> D-Glucose + Maltotetraose in the cytosol. Amylomaltase (maltotriose) (EC 3.2.1.33, 2.4.1.25), no gene assigned.
- Maltose + Maltotetraose <-> D-Glucose + Maltopentaose in the cytosol. Amylomaltase (maltotetraose) (EC 3.2.1.33, 2.4.1.25), no gene assigned.
- Maltose + Maltopentaose <-> D-Glucose + Maltohexaose in the cytosol. Amylomaltase (maltopentaose) (EC 3.2.1.33, 2.4.1.25), no gene assigned.
- Maltose + Maltohexaose <-> D-Glucose + Maltoheptaose in the cytosol. Amylomaltase (maltohexaose) (EC 3.2.1.33, 2.4.1.25), no gene assigned.
- Phosphate + Starch -> Glucose-1-phosphate + Amylose in the cytosol. 1,4-alpha-D-Glucan:orthophosphate alpha-D-glucosyltransferase (EC 2.4.1.1), encoded by CR626927_1_2677.
- Phosphate + branching glycogen <-> Glucose-1-phosphate + glycogen(n-1)branch in the cytosol. glycogen phosphorylase (EC 2.4.1.1), encoded by CR626927_1_2677.
- beta-D-Glucose + ITP -> H+ + IDP + beta-D-Glucose 6-phosphate in the cytosol. ITP:D-glucose 6-phosphotransferase (EC 2.7.1.1, 2.7.1.2), encoded by CR626927_1_484.
- ATP + D-Fructose -> H+ + ADP + 6-O-phosphonato-beta-D-fructofuranose in the cytosol. ATP:D-fructose 6-phosphotransferase (EC 2.7.1.1, 2.7.1.2), encoded by CR626927_1_484.
- D-Fructose + ITP -> H+ + IDP + 6-O-phosphonato-beta-D-fructofuranose in the cytosol. ITP:D-fructose 6-phosphotransferase (EC 2.7.1.1, 2.7.1.2), encoded by CR626927_1_484.
- Ribose 1-phosphate <-> alpha-D-Ribose 5-phosphate in the cytosol. D-Ribose 1,5-phosphomutase (EC 5.4.2.2), encoded by CR626927_1_1327.
- beta-D-Glucose + dATP -> H+ + dADP + beta-D-Glucose 6-phosphate in the cytosol. dATP:D-glucose 6-phosphotransferase (EC 2.7.1.1, 2.7.1.2), encoded by CR626927_1_484.
- D-Fructose + dATP -> H+ + dADP + 6-O-phosphonato-beta-D-fructofuranose in the cytosol. dATP:D-fructose 6-phosphotransferase (EC 2.7.1.1, 2.7.1.2), encoded by CR626927_1_484.
- ATP + ALPHA-D-MANNOSE -> H+ + ADP + D-mannose-6-phosphate in the cytosol. ATP:D-mannose 6-phosphotransferase (EC 2.7.1.1, 2.7.1.2), encoded by CR626927_1_484.
- ATP + beta-D-Mannose -> H+ + ADP + D-mannose-6-phosphate in the cytosol. ATP:D-mannose 6-phosphotransferase (EC 2.7.1.1, 2.7.1.2), encoded by CR626927_1_484.
- ITP + ALPHA-D-MANNOSE -> H+ + IDP + D-mannose-6-phosphate in the cytosol. ITP:D-mannose 6-phosphotransferase (EC 2.7.1.1, 2.7.1.2), encoded by CR626927_1_484.
- ITP + beta-D-Mannose -> H+ + IDP + D-mannose-6-phosphate in the cytosol. ITP:D-mannose 6-phosphotransferase (EC 2.7.1.1, 2.7.1.2), encoded by CR626927_1_484.
- dATP + ALPHA-D-MANNOSE -> H+ + D-mannose-6-phosphate + dADP in the cytosol. dATP:D-mannose 6-phosphotransferase (EC 2.7.1.1, 2.7.1.2), encoded by CR626927_1_484.
- dATP + beta-D-Mannose -> H+ + D-mannose-6-phosphate + dADP in the cytosol. dATP:D-mannose 6-phosphotransferase (EC 2.7.1.1, 2.7.1.2), encoded by CR626927_1_484.
- ATP + beta-D-Glucosamine -> H+ + ADP + D-Glucosamine phosphate in the cytosol. ATP:D-glucosamine 6-phosphotransferase (EC 2.7.1.1, 2.7.1.2), encoded by CR626927_1_484.
- ITP + beta-D-Glucosamine -> H+ + IDP + D-Glucosamine phosphate in the cytosol. ITP:D-glucosamine 6-phosphotransferase (EC 2.7.1.1, 2.7.1.2), encoded by CR626927_1_484.
- dATP + beta-D-Glucosamine -> H+ + D-Glucosamine phosphate + dADP in the cytosol. dATP:D-glucosamine 6-phosphotransferase (EC 2.7.1.1, 2.7.1.2), encoded by CR626927_1_484.
- ATP + FRUCTOSE -> H+ + ADP + 6-O-phosphonato-beta-D-fructofuranose in the cytosol. ATP:D-fructose 6-phosphotransferase (EC 2.7.1.1, 2.7.1.2), encoded by CR626927_1_484.
- H2O + Dextrin -> Amylose + ALPHA-D-GLUCOSE in the cytosol. R06158 (EC 3.2.1.33, 2.4.1.25), no gene assigned.
- ITP + ALPHA-D-GLUCOSE -> H+ + IDP + 6-O-phosphonato-alpha-D-glucopyranose in the cytosol. ITP:D-glucose 6-phosphotransferase (EC 2.7.1.1, 2.7.1.2), encoded by CR626927_1_484.
- dATP + ALPHA-D-GLUCOSE -> H+ + dADP + 6-O-phosphonato-alpha-D-glucopyranose in the cytosol. dATP:D-glucose 6-phosphotransferase (EC 2.7.1.1, 2.7.1.2), encoded by CR626927_1_484.
- ATP + ALPHA-D-GLUCOSE -> H+ + ADP + 6-O-phosphonato-alpha-D-glucopyranose in the cytosol. ATP:alpha-D-glucose 6-phosphotransferase (EC 2.7.1.1, 2.7.1.2), encoded by CR626927_1_484.
- Phosphate + Dextrin -> Glucose-1-phosphate + Amylose in the cytosol. R06185 (EC 2.4.1.1), encoded by CR626927_1_2677.
- 26 H2O + starch (n=27, 3xalpha1-6, 23xalpha1-4)-e0 -> 27 D-Glucose in the extracellular space. gamma-amylase (exo, acting on n=27 starch) (EC 3.2.1.3), encoded by CR626927_1_1088 or CR626927_1_1236 or CR626927_1_3698.
- 12 H2O + Maltotridecaose-e0 -> 13 D-Glucose in the extracellular space. gamma-amylase (exo, acting on maltotridecaose) (EC 3.2.1.3), encoded by CR626927_1_1088 or CR626927_1_1236 or CR626927_1_3698.
- 10 H2O + Maltoundecaose-e0 -> 11 D-Glucose in the extracellular space. gamma-amylase (exo, acting on Maltoundecaose) (EC 3.2.1.3), encoded by CR626927_1_1088 or CR626927_1_1236 or CR626927_1_3698.
- 7 H2O + Maltooctaose-e0 -> 8 D-Glucose in the extracellular space. gamma-amylase (exo, acting on Maltooctaose) (EC 3.2.1.3), encoded by CR626927_1_1088 or CR626927_1_1236 or CR626927_1_3698.
- 5 H2O + Maltohexaose-e0 -> 6 D-Glucose in the extracellular space. gamma-amylase (exo, acting on Maltohexaose) (EC 3.2.1.3), encoded by CR626927_1_1088 or CR626927_1_1236 or CR626927_1_3698.
- 18 H2O + starch (n=19, 3xalpha1-6, 15xalpha1-4)-e0 -> 19 D-Glucose in the extracellular space. gamma-amylase (exo, acting on n=19 starch) (EC 3.2.1.3), encoded by CR626927_1_1088 or CR626927_1_1236 or CR626927_1_3698.

Genes: CR626927_1_484, CR626927_1_1327, CR626927_1_2677, CR626927_1_1088, CR626927_1_1236, CR626927_1_3698